Cysteine and methionine metabolism in Cereibacter sphaeroides
Subsystem of all_models_refined (auz107/DS_Lab), a genome-scale metabolic model of Cereibacter sphaeroides. It holds 18 reactions.

1. S-adenosyl-L-homocysteine hydrolase (RXN0150)
   H2O + S-Adenosyl-L-homocysteine ⇌ L-Homocysteine + Adenosine

2. methionine synthase I (RXN0155)
   L-Homocysteine + 5-Methyltetrahydrofolate ⇌ L-Methionine + H + Tetrahydrofolate

3. S-adenosylmethionine synthetase (RXN0149)
   H2O + ATP + L-Methionine → Orthophosphate + Diphosphate + S-Adenosyl-L-methionine + H

4. O-succinylhomoserine sulfhydrylase (RXN1096)
   H2O + L-Methionine → NH3 + 2-Oxobutanoate + Methanethiol

5. cystathionine gamma-synthase (RXN0163)
   Hydrogensulfide + O-Succinyl-L-homoserine ⇌ Succinate + H + L-Homocysteine

6. cystathionine gamma-synthase (RXN0161)
   L-Cysteine + O-Succinyl-L-homoserine ⇌ Succinate + H + L-Cystathionine

7. cystathionine gamma-synthase (RXN1095)
   H2O + L-Cystathionine → NH3 + L-Cysteine + 2-Oxobutanoate

8. cystathionine gamma-synthase (RXN0162)
   L-Cysteine + O-Acetyl-L-homoserine → Acetate + H + L-Cystathionine

9. cystathionine gamma-synthase (RXN0165)
   O-Acetyl-L-homoserine + Selenocysteine ⇌ Acetate + H + Selenocystathionine

10. O-acetylhomoserine sulfhydrylase (RXN0167)
   Thioredoxin + O-Acetyl-L-serine + Thiosulfate ⇌ Acetate + H + Sulfite + L-Cysteine + Thioredoxindisulfide

11. thiosulfate sulfurtransferase, rhodanese-like (RXN1086)
   Sulfite + Mercaptopyruvate ⇌ Pyruvate + Thiosulfate

12. RXN1294
   L-Homocysteine + Betaine → L-Methionine + N,N-Dimethylglycine

13. serine O-acetyltransferase (RXN0153)
   Acetyl-CoA + L-Serine → CoA + O-Acetyl-L-serine

14. cysteine synthase (RXN0154)
   Hydrogensulfide + O-Acetyl-L-serine → Acetate + H + L-Cysteine

15. homoserine O-succinyltransferase (RXN0159)
   Succinyl-CoA + L-Homoserine → CoA + O-Succinyl-L-homoserine

16. cystathionine gamma-synthase (RXN0160)
   H2O + O-Succinyl-L-homoserine → NH3 + Succinate + H + 2-Oxobutanoate

17. RXN1403
   Acetyl-CoA + L-Homoserine ⇌ CoA + O-Acetyl-L-homoserine

18. O-acetylhomoserine sulfhydrylase (RXN0166)
   Hydrogensulfide + O-Acetyl-L-homoserine → Acetate + H + L-Homocysteine